A KEGG organism pathway
Organism: Enterococcus faecium T110 (Prokaryotes > Bacteria > Bacilli > Enterococcus)
The steps and any description are KEGG's general ones. This genome's genes are matched to them by orthology.

[Reactions]
  Propanoyl phosphate <=> Propanoyl-CoA. Propanoyl-CoA + Orthophosphate <=> Propanoyl phosphate + CoA (R00921, EC 2.3.1.8). Catalysed by phosphate acetyltransferase: eutD (M395_03280).
  2-Oxobutanoate <=> Propanoyl-CoA. 2-Oxobutanoate + CoA <=> Propanoyl-CoA + Formate (R06987, EC 2.3.1.54). Catalysed by formate C-acetyltransferase: M395_07240.
  Enzyme N6-(dihydrolipoyl)lysine => Enzyme N6-(lipoyl)lysine. Enzyme N6-(dihydrolipoyl)lysine + NAD+ <=> Enzyme N6-(lipoyl)lysine + NADH + H+ (R07618, EC 1.8.1.4). Catalysed by dihydrolipoyl dehydrogenase: M395_07625.
  Propanoate <=> Propanoyl phosphate. ATP + Propanoate <=> ADP + Propanoyl phosphate (R01353, EC 2.7.2.1). Catalysed by acetate kinase: M395_11625.
  Propenoyl-CoA => Propanoyl-CoA. Propanoyl-CoA + NADP+ <=> Propenoyl-CoA + NADPH + H+ (R00919, EC 1.3.1.-). Catalysed by acrylyl-CoA reductase (NADPH): M395_03375.
  Acetyl-CoA => Malonyl-CoA. ATP + Acetyl-CoA + HCO3- <=> ADP + Orthophosphate + Malonyl-CoA (R00742, EC 6.4.1.2). Catalysed by acetyl-CoA carboxylase, biotin carboxylase subunit: M395_06540; acetyl-CoA carboxylase carboxyl transferase subunit alpha: M395_06550; acetyl-CoA carboxylase carboxyl transferase subunit beta: M395_06545; acetyl-CoA carboxylase biotin carboxyl carrier protein: M395_06530.
  2-Hydroxybutanoic acid <=> 2-Oxobutanoate. 2-Hydroxybutanoic acid + NAD+ <=> 2-Oxobutanoate + NADH + H+ (R01000, EC 1.1.1.27). Catalysed by L-lactate dehydrogenase: ldh (M395_08375), ldh (M395_12220).
  Glycerone phosphate => Methylglyoxal. Glycerone phosphate <=> Methylglyoxal + Orthophosphate (R01016, EC 4.2.3.3). Catalysed by methylglyoxal synthase: M395_10580.
  Propane-1,2-diol <=> (S)-Lactaldehyde. Propane-1,2-diol + NAD+ <=> (S)-Lactaldehyde + NADH + H+ (R02257, EC 1.1.1.77). Catalysed by lactaldehyde reductase: M395_01185.

[Compounds on the reference map, across all species]
Acetyl-CoA; Oxaloacetate; Succinate; Thiamin diphosphate; Malonyl-CoA; Succinyl-CoA; beta-Alanine; Propanoyl-CoA; 2-Oxobutanoate; Glycerone phosphate; Propanoate; (S)-Lactate; 3-Oxopropanoate; (S)-Lactaldehyde; Propanal; Acrylic acid; Methylglyoxal; Propane-1,2-diol; (S)-Methylmalonyl-CoA; Propynoate; Lactoyl-CoA; Propenoyl-CoA; 3-Hydroxypropanoate; (R)-Methylmalonyl-CoA; Methylmalonate; 2-Methylcitrate; beta-Alanyl-CoA; Propanoyl phosphate; (Z)-But-2-ene-1,2,3-tricarboxylate; (2S,3R)-3-Hydroxybutane-1,2,3-tricarboxylate; Hydroxyacetone; 3-Hydroxypropionyl-CoA; Propane-1-ol; Propionyladenylate; 2-Hydroxybutanoic acid; 3-Oxopropionyl-CoA; (S)-Methylmalonate semialdehyde; Enzyme N6-(lipoyl)lysine; Enzyme N6-(dihydrolipoyl)lysine; 2-(alpha-Hydroxypropyl)thiamine diphosphate; Enzyme N6-(S-propyldihydrolipoyl)lysine; 2-Methyl-trans-aconitate

Name of this pathway: Propanoate metabolism - Enterococcus faecium T110
KEGG pathway eft00640
Class: Metabolism > Carbohydrate metabolism

[Related pathways]
  Glycolysis / Gluconeogenesis; Citrate cycle (TCA cycle); Glycine, serine and threonine metabolism; Cysteine and methionine metabolism; Valine, leucine and isoleucine degradation; Pyruvate metabolism; C5-Branched dibasic acid metabolism; Pantothenate and CoA biosynthesis
